Glyoxylate and dicarboxylate metabolism in Thalassolituus oleivorans MIL-1
Subsystem of KBase model GCF_000355675.1, a genome-scale metabolic model of Thalassolituus oleivorans MIL-1. It holds 12 reactions and 16 genes.
The model file names no subsystems; reactions are grouped by the subsystem or pathway that their identifiers have in BiGG, VMH, KEGG or MetaCyc, so a group may be only a fragment of its pathway.

reaction | equation | compartment | EC | gene rule | PMID
(R)-Glycerate:NAD+ oxidoreductase | NAD + Glycerate <-> NADH + H+ + Tartronate semialdehyde | cytosol | 1.1.1.60 | TOL_RS07175 and TOL_RS04820 | -
hydroxypyruvate aldose-ketose-isomerase | Hydroxypyruvate <-> Tartronate semialdehyde | cytosol | 5.3.1.22 | TOL_RS04825 | -
(R)-Glycerate:NADP+ oxidoreductase | NADP + Glycerate <-> NADPH + H+ + Tartronate semialdehyde | cytosol | 1.1.1.60 | TOL_RS04820 and TOL_RS07175 | -
isocitrate glyoxylate-lyase (succinate-forming) | Isocitrate <-> Succinate + Glyoxalate | cytosol | 4.1.3.1 | TOL_RS11700 | -
aldehyde dehydrogenase (glyoxylate, NAD) | H2O + NAD + Glyoxalate <-> NADH + 2 H+ + Oxalate | cytosol | - | TOL_RS07515 and TOL_RS06855 and TOL_RS01080 and exaC | -
4-hydroxy-2-oxoglutarate glyoxylate-lyase (pyruvate-forming) | 4-Hydroxy-2-oxoglutarate <-> Pyruvate + Glyoxalate | cytosol | 4.1.3.16, 4.1.3.42 | eda | -
(R)-3-Hydroxybutanoyl-CoA:NADP+ oxidoreductase | NADP + (R)-3-Hydroxybutanoyl-CoA <-> NADPH + H+ + Acetoacetyl-CoA | cytosol | 1.1.1.36 | phbB | -
hydrogen-peroxide:hydrogen-peroxide oxidoreductase | 2 H2O2 -> 2 H2O + O2 | cytosol | 1.11.1.21, 1.11.1.6 | katG and TOL_RS17285 | -
10-Formyltetrahydrofolate amidohydrolase | H2O + 10-Formyltetrahydrofolate -> Formate + H+ + Tetrahydrofolate | cytosol | 3.5.1.10 | purU | -
Formate:NAD+ oxidoreductase | NAD + Formate -> NADH + CO2 | cytosol | 1.17.1.9, 1.2.1.2 | TOL_RS02000 | -
L-Glutamate:ferredoxin oxidoreductase (transaminating) | 2 L-Glutamate + 2 Oxidizedferredoxin <-> 2-Oxoglutarate + L-Glutamine + 2 H+ + 2 Reducedferredoxin | cytosol | 1.4.7.1 | TOL_RS13430 | -
2-Phosphoglycolate phosphohydrolase | H2O + 2-Phosphoglycolate -> Phosphate + Glycolate | cytosol | 3.1.3.18 | gph | -